# Nitrogen metabolism - Bacillus sp. PGP15
KEGG pathway bapp00910
Organism: Bacillus sp. PGP15 (Prokaryotes > Bacteria > Bacilli > Bacillus)
Genes are placed on KEGG's reference pathway by orthology. The organism may not use every step.
Only part of this genome's gene assignments is listed here.
Class: Metabolism > Energy metabolism

## Reactions
Nitrate <=> Nitrite. Nitrite + Acceptor + H2O <=> Nitrate + Reduced acceptor (R00798, EC 1.7.99.-). Catalysed by nitrate reductase gamma subunit: narI (MU858_10455).
Nitrite => Ammonia. Ammonia + 3 NAD+ + 2 H2O <=> Nitrite + 3 NADH + 3 H+ (R00787, EC 1.7.1.4). Catalysed by nitrite reductase [NAD(P)H] large subunit: nirB (MU858_10535).
Nitrite => Ammonia. Ammonia + 3 NADP+ + 2 H2O <=> Nitrite + 3 NADPH + 3 H+ (R00789, EC 1.7.1.4). Catalysed by nitrite reductase [NAD(P)H] large subunit: nirB.
Nitrate => Nitrite. Nitrate + Hydroquinone <=> Nitrite + Quinone + H2O (R09497, EC 1.7.5.1). Catalysed by nitrate reductase gamma subunit: narI.
Ammonia => L-Glutamine. ATP + L-Glutamate + Ammonia <=> ADP + Orthophosphate + L-Glutamine (R00253, EC 6.3.1.2). Catalysed by glutamine synthetase: glnA (MU858_18560).
Hydroxylamine => Ammonia. Ammonia + NAD+ + H2O <=> Hydroxylamine + NADH + H+ (R00143, EC 1.7.99.1). Catalysed by hydroxylamine reductase: hcp (MU858_17335).
